One subsystem of AGORA2 Pseudomonas putida BIRD 1, a genome-scale metabolic model of Pseudomonas putida BIRD 1, version 2.01: 12 reactions and 10 genes.
Reactions are grouped by the subsystem they have in other AGORA2 strains.

1. adenylsuccinate lyase, EC 4.3.2.2
   N6-(1,2-Dicarboxyethyl)-AMP ⇌ AMP + Fumarate  (cytoplasm)
   Genes: PPUBIRD1_RS09030
   Rhea 16856; KEGG R01083; MetaNetX MNXR95493

2. adenylosuccinate lyase, EC 4.3.2.2
   (S)-2-[5-Amino-1-(5-phospho-D-ribosyl)imidazole-4-carboxamido]succinate ⇌ 5-Amino-1-(5-Phospho-D-ribosyl)imidazole-4-carboxamide + Fumarate  (cytoplasm)
   Genes: PPUBIRD1_RS09030
   MetaNetX MNXR95494

3. Phosphoribosylaminoimidazolecarboxamide Formyltransferase, EC 2.1.2.3
   10-Formyltetrahydrofolate + 5-Amino-1-(5-Phospho-D-ribosyl)imidazole-4-carboxamide ⇌ 5-Formamido-1-(5-phospho-D-ribosyl)imidazole-4-carboxamide + 5,6,7,8-Tetrahydrofolate  (cytoplasm)
   Genes: 931281.3.4646_12.peg
   Rhea 22195; KEGG R04560; MetaNetX MNXR95639

4. IMP Cyclohydrolase, EC 2.1.2.3, 3.5.4.10
   H2O + IMP ⇌ 5-Formamido-1-(5-phospho-D-ribosyl)imidazole-4-carboxamide  (cytoplasm)
   Genes: 931281.3.4646_12.peg
   Rhea 18448; KEGG R01127; MetaNetX MNXR100783

5. Glutamine Phosphoribosyldiphosphate Amidotransferase, EC 2.4.2.14
   L-glutamine + H2O + 5-Phospho-alpha-D-ribose 1-diphosphate → L-glutamate + Diphosphate + 5-Phospho-beta-D-ribosylamine  (cytoplasm)
   Genes: 931281.3.3705.peg
   Rhea 14908; KEGG R01072; MetaNetX MNXR100287

6. phosphoribosylglycinamide synthetase, EC 6.3.4.13
   ATP + Glycine + 5-Phospho-beta-D-ribosylamine → ADP + N1-(5-Phospho-D-ribosyl)glycinamide + H+ + phosphate  (cytoplasm)
   Genes: 931281.3.4648.peg
   MetaNetX MNXR69784

7. phosphoribosylglycinamide formyltransferase, irreversible, EC 2.1.2.2
   10-Formyltetrahydrofolate + N1-(5-Phospho-D-ribosyl)glycinamide → N2-Formyl-N1-(5-phospho-D-ribosyl)glycinamide + H+ + 5,6,7,8-Tetrahydrofolate  (cytoplasm)
   Genes: 931281.3.3989_3.peg
   MetaNetX MNXR2551

8. Phosphoribosylformylglycinamidine Synthase, EC 6.3.5.3
   ATP + N2-Formyl-N1-(5-phospho-D-ribosyl)glycinamide + L-glutamine + H2O → ADP + 2-(Formamido)-N1-(5-phospho-D-ribosyl)acetamidine + L-glutamate + H+ + phosphate  (cytoplasm)
   Genes: 931281.3.1094_5_6.peg or 931281.3.1094_5_6.peg
   MetaNetX MNXR103165

9. phosphoribosylaminoimidazole synthase, EC 6.3.3.1
   ATP + 2-(Formamido)-N1-(5-phospho-D-ribosyl)acetamidine → ADP + 5-amino-1-(5-phospho-D-ribosyl)imidazole + 2 H+ + phosphate  (cytoplasm)
   Genes: 931281.3.3988_8.peg
   MetaNetX MNXR103157

10. Phosphoribosylaminoimidazole carboxylase, EC 4.1.1.21
   5-amino-1-(5-phospho-D-ribosyl)imidazole + ATP + Bicarbonate → 5-amino-1-(5-phospho-D-ribosyl)imidazole-4-carboxylate + ADP + H+ + phosphate  (cytoplasm)
   Genes: 931281.3.3_9.peg
   MetaNetX MNXR79878

11. phosphoribosylaminoimidazolesuccinocarboxamide synthase, EC 6.3.2.6
   5-amino-1-(5-phospho-D-ribosyl)imidazole-4-carboxylate + L-aspartate + ATP → (S)-2-[5-Amino-1-(5-phospho-D-ribosyl)imidazole-4-carboxamido]succinate + ADP + H+ + phosphate  (cytoplasm)
   Genes: 931281.3.1287_10.peg
   MetaNetX MNXR103158

12. GAR transformylase-T, EC 2.1.2.-
   ATP + Formate + N1-(5-Phospho-D-ribosyl)glycinamide → ADP + N2-Formyl-N1-(5-phospho-D-ribosyl)glycinamide + H+ + phosphate  (cytoplasm)
   Genes: PPUBIRD1_RS20760
   MetaNetX MNXR2552

Subsystem: Purine synthesis